1170318.3 (emmamglass/ProbioticsAndWomensHealth): Drug metabolism - other enzymes
Organism: Cutibacterium avidum 44067
11 reactions and 15 genes.
The model file names no subsystems; reactions are grouped by the subsystem or pathway that their identifiers have in BiGG, VMH, KEGG or MetaCyc, so a group may be only a fragment of its pathway.
Gene identifiers with a prefix, such as pac:PPA2333, appear to be sequence matches in KEGG and can belong to other species.

1. SN38 glucuronide glucuronosohydrolase (rxn15727_c), EC 3.2.1.31
   SN-38G + H2O <=> SN-38 + beta-D-Glucuronic acid  (cytosol)
   Genes: pac:PPA2333 or pad:TIIST44_04510

2. 5'-deoxy-5-fluorouridine:phosphate deoxy-alpha-D-ribosyltransferase (rxn11750_c), EC 2.4.2.4
   5-FU + 5-Deoxyribose-1-phosphate => Doxifluridine + Phosphate  (cytosol)
   Genes: pra:PALO_04235

3. 5'-deoxy-5-fluorocytidine aminohydrolase (rxn11749_c), EC 3.5.4.5
   5'-Deoxy-5-fluorocytidine + H2O + H+ <=> Doxifluridine + NH3  (cytosol)
   Genes: pra:PALO_02310 or dau:Daud_2046

4. 5-fluorodeoxyuridine:phosphate deoxy-alpha-D-ribosyltransferase (rxn11758_c), EC 2.4.2.4
   deoxyribose-1-phosphate + 5-FU => Floxuridine + Phosphate  (cytosol)
   Genes: pra:PALO_04235

5. ATP:5-fluorodeoxyuridine 5'-phosphotransferase (rxn11761_c), EC 2.7.1.21
   ATP + Floxuridine <=> 5-Fluorodeoxyuridine monophosphate + ADP + H+  (cytosol)
   Genes: pra:PALO_05775

6. 6-Methylthiopurine 5'-Monophosphate Ribonucleotide:Diphosphate Phospho-D-Ribosyltransferase (rxn11766_c), EC 2.4.2.8
   6-Methylmercaptopurine + PRPP <=> 6-Methylthioinosine-5'-monophosphate + PPi + H+  (cytosol)
   Genes: pra:PALO_09220

7. 6-Thioinosine 5'-Monophosphate:Diphosphate Phospho-D-Ribosyltransferase (rxn11765_c), EC 2.4.2.8
   Mercaptopurine + PRPP <=> 6-Thioinosine 5'-monophosphate + PPi + H+  (cytosol)
   Genes: pra:PALO_09220

8. 6-thioinosine 5'-monophosphate:NAD+ oxidoreductase (rxn11768_c), EC 1.1.1.205
   H2O + NAD + 6-Thioinosine 5'-monophosphate <=> 6-Thioxanthine 5'-monophosphate + NADH + H+  (cytosol)
   Genes: pra:PALO_02120 or pra:PALO_02125 or pra:PALO_07285 or pfu:PF0285

9. 6-Thioxanthine 5'-Monophosphate:L-Glutamine Amido-Ligase (Amp-Forming) (rxn11772_c), EC 6.3.5.2
   H2O + ATP + L-Glutamine + 6-Thioxanthine 5'-monophosphate <=> 6-Thioguanosine monophosphate + PPi + AMP + L-Glutamate + 3 H+  (cytosol)
   Genes: kse:Ksed_19600 or pra:PALO_02140

10. 6-Thioguanosine Monophosphate:Diphosphate Phospho-D-Ribosyltransferase (rxn11773_c), EC 2.4.2.8
   Thioguanine + PRPP <=> 6-Thioguanosine monophosphate + PPi + H+  (cytosol)
   Genes: pra:PALO_09220

11. ATP:5-fluorouridine 5'-phosphotransferase (rxn11760_c), EC 2.7.1.48
   5-Fluorouridine + ATP <=> 5-Fluorouridine monophosphate + ADP + H+  (cytosol)
   Genes: pra:PALO_02340 or bfa:Bfae_21220

Genes: pac:PPA2333, pad:TIIST44_04510, pra:PALO_04235, pra:PALO_05775, pra:PALO_09220, pra:PALO_02120, pra:PALO_02125, pra:PALO_07285, pfu:PF0285, pra:PALO_02340, bfa:Bfae_21220, pra:PALO_02310, dau:Daud_2046, kse:Ksed_19600, pra:PALO_02140